BIFIDOSHUNT2 in Flavonifractor plautii
Subsystem of YL31 (AGStecher/OMM12-Resource), a genome-scale metabolic model of Flavonifractor plautii. It holds 25 reactions and 10 genes.

1. ATP:D-glucose 6-phosphotransferase, EC 2.7.1.1, 2.7.1.2
   D-Glucose + ATP => H+ + ADP + D-glucose-6-phosphate  (cytosol)

2. D-glucose-6-phosphate aldose-ketose-isomerase, EC 5.3.1.9
   D-glucose-6-phosphate <=> D-fructose-6-phosphate  (cytosol)
   Genes: QQR07246_1 or QQR07432_1

3. beta-D-Glucose 6-phosphate ketol-isomerase, EC 5.3.1.9
   beta-D-Glucose 6-phosphate <=> D-fructose-6-phosphate  (cytosol)
   Genes: QQR07246_1 or QQR07432_1

4. alpha-D-Glucose 6-phosphate ketol-isomerase, EC 5.3.1.9
   D-glucose-6-phosphate <=> beta-D-Glucose 6-phosphate  (cytosol)
   Genes: QQR07246_1 or QQR07432_1

5. ATP:acetate phosphotransferase, EC 2.7.2.1
   ATP + Acetate <=> ADP + Acetylphosphate  (cytosol)
   Genes: QQR06949_1

6. 2-phospho-D-glycerate hydro-lyase (phosphoenolpyruvate-forming), EC 4.2.1.11
   2-Phospho-D-glycerate <=> H2O + Phosphoenolpyruvate  (cytosol)
   Genes: QQR07256_1

7. ATP:pyruvate 2-O-phosphotransferase, EC 2.7.1.40
   H+ + ADP + Phosphoenolpyruvate => Pyruvate + ATP  (cytosol)
   Genes: QQR07228_1

8. (S)-Lactate:NAD+ oxidoreductase, EC 1.1.1.27
   NAD + L-Lactate <=> H+ + Pyruvate + NADH  (cytosol)
   Genes: QQR05536_1

9. GTP:pyruvate 2-O-phosphotransferase, EC 2.7.1.40
   H+ + Phosphoenolpyruvate + GDP => Pyruvate + GTP  (cytosol)
   Genes: QQR07228_1

10. CTP:pyruvate 2-O-phosphotransferase, EC 2.7.1.40
   H+ + Phosphoenolpyruvate + CDP => Pyruvate + CTP  (cytosol)
   Genes: QQR07228_1

11. UTP:pyruvate 2-O-phosphotransferase, EC 2.7.1.40
   H+ + UDP + Phosphoenolpyruvate => Pyruvate + UTP  (cytosol)
   Genes: QQR07228_1

12. ITP:pyruvate 2-O-phosphotransferase, EC 2.7.1.40
   H+ + Phosphoenolpyruvate + IDP => Pyruvate + ITP  (cytosol)
   Genes: QQR07228_1

13. dATP:pyruvate 2-O-phosphotransferase, EC 2.7.1.40
   H+ + Phosphoenolpyruvate + dADP => Pyruvate + dATP  (cytosol)
   Genes: QQR07228_1

14. dGTP:pyruvate 2-O-phosphotransferase, EC 2.7.1.40
   H+ + Phosphoenolpyruvate + dGDP => Pyruvate + dGTP  (cytosol)
   Genes: QQR07228_1

15. NTP:pyruvate O2-phosphotransferase, EC 2.7.1.40
   H+ + Phosphoenolpyruvate + NDP => Pyruvate + NTP  (cytosol)
   Genes: QQR07228_1

16. 2,3-bisphospho-D-glycerate 2-phosphohydrolase, EC 5.4.2.11, 3.1.3.13
   H2O + DPG => Phosphate + 2 H+ + 3-Phosphoglycerate  (cytosol)

17. ATP:3-phospho-D-glycerate 1-phosphotransferase, EC 2.7.2.3
   ATP + 3-Phosphoglycerate <=> ADP + 1,3-Bisphospho-D-glycerate  (cytosol)
   Genes: QQR07259_1

18. D-Glyceraldehyde-3-phosphate:NAD+ oxidoreductase(phosphorylating), EC 1.2.1.12
   Phosphate + NAD + Glyceraldehyde3-phosphate <=> H+ + NADH + 1,3-Bisphospho-D-glycerate  (cytosol)
   Genes: QQR07018_1

19. 2-Phospho-D-glycerate 2,3-phosphomutase, EC 5.4.2.12
   2-Phospho-D-glycerate <=> 3-Phosphoglycerate  (cytosol)
   Genes: QQR07257_1

20. ATP:beta-D-glucose 6-phosphotransferase, EC 2.7.1.1, 2.7.1.2
   ATP + beta-D-Glucose => H+ + ADP + beta-D-Glucose 6-phosphate  (cytosol)

21. D-Xylulose 5-phosphate D-glyceraldehyde-3-phosphate-lyase (adding phosphate; acetyl-phosphate-forming), EC 4.1.2.9
   Phosphate + D-Xylulose5-phosphate => H2O + Acetylphosphate + Glyceraldehyde3-phosphate  (cytosol)
   Genes: QQR07672_1

22. 3-Mercaptolactate:NAD+ oxidoreductase, EC 1.1.1.27
   NAD + 3-Mercaptolactate <=> H+ + NADH + Mercaptopyruvate  (cytosol)
   Genes: QQR05536_1

23. 3-Phospho-D-erythronate hydro-lyase, EC 4.2.1.11
   3-Phospho-D-erythronate <=> H2O + Phosphoenol-4-deoxy-3-tetrulosonate  (cytosol)
   Genes: QQR07256_1

24. ATP:alpha-D-glucose 6-phosphotransferase, EC 2.7.1.1, 2.7.1.2
   ATP + ALPHA-D-GLUCOSE => H+ + ADP + 6-O-phosphonato-alpha-D-glucopyranose  (cytosol)

25. alpha-D-Glucose 6-phosphate ketol-isomerase, EC 5.3.1.9
   6-O-phosphonato-alpha-D-glucopyranose <=> 6-O-phosphonato-beta-D-fructofuranose  (cytosol)
   Genes: QQR07246_1 or QQR07432_1